Valine, leucine, and isoleucine metabolism in Acetivibrio ethanolgignens ACET 33324
Subsystem of EMBL GEMs Acetivibrio ethanolgignens ACET 33324, a genome-scale metabolic model of Acetivibrio ethanolgignens ACET 33324. It holds 15 reactions and 11 genes.
The model file names no subsystems; reactions are grouped by the subsystem or pathway that their identifiers have in BiGG, VMH, KEGG or MetaCyc, so a group may be only a fragment of its pathway.

reaction | equation | compartment | EC | gene rule | PMID
ACLS: Acetolactate synthase | H+ + 2 Pyruvate -> (S)-2-Acetolactate + CO2 | cytosol | 2.2.1.6 | WP_058354253.1 or WP_058354316.1 or (WP_058351910.1 and WP_058354253.1) | -
KARA1: Ketol-acid reductoisomerase (2,3-dihydroxy-3-methylbutanoate) | (R)-2,3-Dihydroxy-3-methylbutanoate + Nicotinamide adenine dinucleotide phosphate <-> (S)-2-Acetolactate + H+ + Nicotinamide adenine dinucleotide phosphate - reduced | cytosol | 1.1.1.86 | WP_058351909.1 | -
DHAD1: Dihydroxy-acid dehydratase (2,3-dihydroxy-3-methylbutanoate) | (R)-2,3-Dihydroxy-3-methylbutanoate -> 3-Methyl-2-oxobutanoate + H2O | cytosol | 4.2.1.9 | WP_058354252.1 | -
IPPS: 2-isopropylmalate synthase | 3-Methyl-2-oxobutanoate + Acetyl-CoA + H2O -> 3-Carboxy-3-hydroxy-4-methylpentanoate + Coenzyme A + H+ | cytosol | 2.3.3.13 | WP_058351102.1 | -
IPPMIb: 2-isopropylmalate hydratase | 2-Isopropylmaleate + H2O <-> 3-Carboxy-3-hydroxy-4-methylpentanoate | cytosol | 4.2.1.33 | WP_058352413.1 and WP_058352414.1 | -
VALTA: Valine transaminase | 2-Oxoglutarate + L-Valine <-> 3-Methyl-2-oxobutanoate + L-Glutamate | cytosol | 2.6.1.6 | WP_058353091.1 | -
ILETA: Isoleucine transaminase | 2-Oxoglutarate + L-Isoleucine <-> (S)-3-Methyl-2-oxopentanoate + L-Glutamate | cytosol | 2.6.1.42 | WP_058353091.1 | -
LEUTA: Leucine transaminase | 2-Oxoglutarate + L-Leucine <-> 4-Methyl-2-oxopentanoate + L-Glutamate | cytosol | 2.6.1.67 | WP_058353091.1 | -
IPMD: 3-isopropylmalate dehydrogenase | 3-Carboxy-2-hydroxy-4-methylpentanoate + Nicotinamide adenine dinucleotide -> 3-Carboxy-4-methyl-2-oxopentanoate + H+ + Nicotinamide adenine dinucleotide - reduced | cytosol | 1.1.1.85 | WP_058354251.1 | -
OMCDC: 2-Oxo-4-methyl-3-carboxypentanoate decarboxylation | 3-Carboxy-4-methyl-2-oxopentanoate + H+ -> 4-Methyl-2-oxopentanoate + CO2 | cytosol | 1.1.1.85 | WP_058354251.1 (can also be spontaneous) | -
IPPMIa: 3-isopropylmalate dehydratase | 3-Carboxy-2-hydroxy-4-methylpentanoate <-> 2-Isopropylmaleate + H2O | cytosol | 4.2.1.33 | WP_058352413.1 and WP_058352414.1 | -
THRD_L: L-threonine deaminase | L-Threonine -> 2-Oxobutanoate + Ammonium | cytosol | 4.3.1.19 | WP_058351674.1 | -
ACHBS: 2-aceto-2-hydroxybutanoate synthase | 2-Oxobutanoate + H+ + Pyruvate -> (S)-2-Aceto-2-hydroxybutanoate + CO2 | cytosol | 2.2.1.6 | (WP_058351910.1 and WP_058354253.1) or (WP_058351910.1 and WP_058354316.1) | -
KARA2: Ketol-acid reductoisomerase (2-Acetolactate) | (S)-2-Aceto-2-hydroxybutanoate + H+ + Nicotinamide adenine dinucleotide phosphate - reduced <-> (R)-2,3-Dihydroxy-3-methylpentanoate + Nicotinamide adenine dinucleotide phosphate | cytosol | 1.1.1.86 | WP_058351909.1 | -
DHAD2: Dihydroxy-acid dehydratase (2,3-dihydroxy-3-methylpentanoate) | (R)-2,3-Dihydroxy-3-methylpentanoate -> (S)-3-Methyl-2-oxopentanoate + H2O | cytosol | 4.2.1.9 | WP_058354252.1 | -

Genes: WP_058351910.1, WP_058354253.1, WP_058354316.1, WP_058354252.1, WP_058353091.1, WP_058354251.1, WP_058352413.1, WP_058352414.1, WP_058351102.1, WP_058351909.1, WP_058351674.1